Roseibacterium-elongatum (paromita98/RECONSTRUCTION-OF-GENOME-SCALE-METABOLIC-MODEL): carbon tetrachloride degradation II
Organism: Roseicyclus elongatus
3 reactions and 1 gene.

1. Formate:NADP+ oxidoreductase (rxn00103_c0), EC 1.17.1.10
   NADP + Formate => CO2 + NADPH  (cytosol)
   Genes: NZ_CP004372_1_3097668_3094918

2. carbon monoxide dehydrogenase/acetyl-CoA synthase (CODH/ACS) (rxn15962_c0), EC 1.2.7.4
   H+ + Acetyl-CoA + H4MPT => CoA + CO + 5-Methyl-H4MPT  (cytosol) Closed in the default model.

3. carbon-monoxide,water:ferredoxin oxidoreductase (rxn07189_c0), EC 1.2.7.4
   H2O + 2 Oxidizedferredoxin + CO <=> 3 H+ + CO2 + 2 Reducedferredoxin  (cytosol)